Metabolism of lipids (systemsomicslab/MSLipidMapper): genome-scale metabolic model of an organism or community that the file does not name
File lipid-pathway.sbml in the GitHub repository systemsomicslab/MSLipidMapper.
This event has been computationally inferred from an event that has been demonstrated in another species.The inference is based on the homology mapping from PANTHER. Briefly, reactions for which all involved PhysicalEntities (in input, output and catalyst) have a mapped orthologue/paralogue (for complexes at least 75% of components must have a mapping) are inferred to the other species. High level events are also inferred for these events to allow for easier navigation.More details and caveats of the event inference in Reactome. For details on PANTHER see also: http://www.pantherdb.org/about.jsp

The model has 701 reactions, 1385 metabolites and 0 genes. Metabolites by compartment: cytosol 433, endoplasmic reticulum membrane 227, mitochondrial matrix 143, peroxisomal matrix 101, plasma membrane 80, endoplasmic reticulum lumen 63, lysosomal lumen 63, Golgi membrane 61, extracellular region 41, nucleoplasm 41, mitochondrial inner membrane 31, mitochondrial outer membrane 18, early endosome membrane 16, peroxisomal membrane 14, Golgi lumen 12, mitochondrial intermembrane space 9, nuclear envelope 8, lipid droplet 6, late endosome membrane 6, multivesicular body, internal vesicle membrane 4, cytoplasm 3, lysosomal membrane 2, transport vesicle 1, lamellar body membrane 1, cytoplasmic vesicle membrane 1.
The model file names no subsystems; reactions are grouped by the subsystem or pathway that their identifiers have in BiGG, VMH, KEGG or MetaCyc, so a group may be only a fragment of its pathway.

Subsystems (reactions, genes):
- Reactions with no subsystem: 434, 0
- Transport: 267, 0